# Monobactam biosynthesis - Methylobacterium sp. CLZ
KEGG pathway mecl00261
Organism: Methylobacterium sp. CLZ (Prokaryotes > Bacteria > Alphaproteobacteria > Methylobacterium)
Genes are placed on KEGG's reference pathway by orthology. The organism may not use every step.
Only part of this genome's gene assignments is listed here.
Class: Metabolism > Biosynthesis of other secondary metabolites

Monobactams are beta-lactam antibiotics containing a monocyclic beta-lactam nucleus, which is structurally different from penicillin and cephalosporin core structures with another fused ring. This diagram shows biosynthesis of nocardicin A, a naturally occurring monobactam, via the pentapeptide formed by condensation of L-4-hydroxyphenylglycine (L-pHPG), L-arginine and L-serine. Other naturally occurring monobactams are also shown but the biosynthetic pathway is not yet fully characterized. Sulfazecin and other 3-aminomonobactamic acid derivatives are derived from serine or threonine, and tabtoxinine-beta-lactam is a phytotoxin. Aztreonam, a synthetic monobactam originally isolated as SQ 26,180 from Chromobacterium violaceum, is the first clinically used monobactam.

Reactions
  L-Aspartate => 4-Phospho-L-aspartate. ATP + L-Aspartate <=> ADP + 4-Phospho-L-aspartate (R00480, EC 2.7.2.4). Catalysed by aspartate kinase: CLZ_04110.
  Sulfate => Adenylyl sulfate. ATP + Sulfate <=> Diphosphate + Adenylyl sulfate (R00529, EC 2.7.7.4). Catalysed by sulfate adenylyltransferase subunit 1: cysN (CLZ_10080); sulfate adenylyltransferase subunit 2: cysD (CLZ_10085).
  Pyruvate + L-Aspartate 4-semialdehyde => (2S,4S)-4-Hydroxy-2,3,4,5-tetrahydrodipicolinate. L-Aspartate 4-semialdehyde + Pyruvate <=> (2S,4S)-4-Hydroxy-2,3,4,5-tetrahydrodipicolinate + H2O (R10147, EC 4.3.3.7). Catalysed by 4-hydroxy-tetrahydrodipicolinate synthase: CLZ_03015.
  (2S,4S)-4-Hydroxy-2,3,4,5-tetrahydrodipicolinate => 2,3,4,5-Tetrahydrodipicolinate. 2,3,4,5-Tetrahydrodipicolinate + NAD+ + H2O <=> (2S,4S)-4-Hydroxy-2,3,4,5-tetrahydrodipicolinate + NADH + H+ (R04198, EC 1.17.1.8). Catalysed by 4-hydroxy-tetrahydrodipicolinate reductase: CLZ_11295.
  (2S,4S)-4-Hydroxy-2,3,4,5-tetrahydrodipicolinate => 2,3,4,5-Tetrahydrodipicolinate. 2,3,4,5-Tetrahydrodipicolinate + NADP+ + H2O <=> (2S,4S)-4-Hydroxy-2,3,4,5-tetrahydrodipicolinate + NADPH + H+ (R04199, EC 1.17.1.8). Catalysed by 4-hydroxy-tetrahydrodipicolinate reductase: CLZ_11295.

Other genes on the map
  CLZ_12300: aspartate-semialdehyde dehydrogenase [K00133; EC 1.2.1.11]
